filtered-Reactions.tbl (DriesClose/Validation-PaRMMoSaHN): ethanol degradation III
Organism: an organism or community that the file does not name
28 reactions and 1 gene.

reaction | equation | compartment | EC | gene rule | PMID
rxn00196_c0: 2,5-dioxopentanoate:NADP+ 5-oxidoreductase | H2O + NADP + 2,5-Dioxopentanoate <=> 2 H+ + 2-Oxoglutarate + NADPH | cytosol | 1.2.1.3, 1.1.1.70 | HFBJIN_10130 | -
rxn00506_c0: Acetaldehyde:NAD+ oxidoreductase | H2O + NAD + Acetaldehyde => 2 H+ + NADH + Acetate | cytosol | 1.2.1.3, 1.1.1.70 | HFBJIN_10130 | -
rxn00175_c0: Acetate:CoA ligase (AMP-forming) | ATP + CoA + Acetate => PPi + H+ + AMP + Acetyl-CoA | cytosol | 6.2.1.1 | - | -
rxn00226_c0: ATP:acetate adenylyltransferase | ATP + Acetate => PPi + Acetyl adenylate | cytosol | 6.2.1.1 | - | -
rxn00176_c0: acetyl adenylate:CoA acetyltransferase | CoA + Acetyl adenylate => H+ + AMP + Acetyl-CoA | cytosol | 6.2.1.1 | - | -
rxn00653_c0: 3-aminopropanal:NAD+ oxidoreductase | 2 H+ + NADH + beta-Alanine <=> H2O + NAD + 3-Aminopropanal | cytosol | 1.2.1.3, 1.1.1.70 | HFBJIN_10130 | -
rxn01286_c0: D-Glyceraldehyde:NAD+ oxidoreductase | H2O + NAD + D-Glyceraldehyde => 2 H+ + NADH + Glycerate | cytosol | 1.2.1.3, 1.1.1.70 | HFBJIN_10130 | -
rxn01459_c0: 4-Aminobutyraldehyde:NAD+ oxidoreductase | H2O + NADP + 4-Aminobutanal => 2 H+ + NADPH + GABA | cytosol | 1.2.1.3, 1.1.1.70 | HFBJIN_10130 | -
rxn01851_c0: 4-aminobutanal:NAD+ 1-oxidoreductase | H2O + NAD + 4-Aminobutanal => 2 H+ + NADH + GABA | cytosol | 1.2.1.3, 1.1.1.70 | HFBJIN_10130 | -
rxn01937_c0: Indole-3-acetaldehyde:NAD+ oxidoreductase | H2O + NAD + Indoleacetaldehyde <=> 2 H+ + NADH + Indoleacetate | cytosol | 1.2.1.3, 1.1.1.70 | HFBJIN_10130 | -
rxn02106_c0: 2-Propyn-1-al:NAD+ oxidoreductase | H2O + NAD + 2-Propyn-1-al <=> 2 H+ + NADH + Propynoate | cytosol | 1.2.1.3, 1.1.1.70 | HFBJIN_10130 | -
rxn02122_c0: D-Glucuronolactone:NAD+ oxidoreductase | 2 H2O + NAD + Glucurone => 3 H+ + NADH + D-Glucarate | cytosol | 1.2.1.3, 1.1.1.70 | HFBJIN_10130 | -
rxn02350_c0: 4-Trimethylammoniobutanal:NAD+ 1-oxidoreductase | H2O + NAD + 4-Trimethylammoniobutanal <=> 2 H+ + NADH + gamma-butyrobetaine | cytosol | 1.2.1.3, 1.1.1.70 | HFBJIN_10130 | -
rxn02364_c0: 3,4-Dihydroxyphenylacetaldehyde:NAD+ oxidoreductase | H2O + NAD + Protocatechuatealdehyde <=> 2 H+ + NADH + Homoprotocatechuate | cytosol | 1.2.1.3, 1.1.1.70 | HFBJIN_10130 | -
rxn02729_c0: (S)-Methylmalonate semialdehyde:NAD+ oxidoreductase | H2O + NAD + 3-Oxo-2-methylpropanoate <=> 2 H+ + NADH + Methylmalonate | cytosol | 1.2.1.3, 1.1.1.70 | HFBJIN_10130 | -
rxn02853_c0: Imidazole acetaldehyde:NAD+ oxidoreductase | H2O + NAD + Imidazole acetaldehyde <=> 2 H+ + NADH + 4-Imidazoleacetate | cytosol | 1.2.1.3, 1.1.1.70 | HFBJIN_10130 | -
rxn03106_c0: 3alpha,7alpha-Dihydroxy-5beta-cholestan-26-al:NAD+ oxidoreductase | H2O + NAD + 3alpha,7alpha-Dihydroxy-5beta-cholestan-26-al <=> 2 H+ + NADH + 3alpha,7alpha-Dihydroxy-5beta-cholestanate | cytosol | 1.2.1.3, 1.1.1.70 | HFBJIN_10130 | -
rxn03335_c0: 3,4-Dihydroxymandelaldehyde:NAD+ oxidoreductase | H2O + NAD + 3,4-Dihydroxymandelaldehyde <=> 2 H+ + NADH + Dihydroxymandelic acid | cytosol | 1.2.1.3, 1.1.1.70 | HFBJIN_10130 | -
rxn03343_c0: 3-Methoxy-4-hydroxyphenylglycolaldehyde:NAD+ oxidoreductase | H2O + NAD + 3-Methoxy-4-hydroxyphenylglycolaldehyde <=> 2 H+ + NADH + Vanillylmandelic acid | cytosol | 1.2.1.3, 1.1.1.70 | HFBJIN_10130 | -
rxn03354_c0: 5-Hydroxyindoleacetaldehyde:NAD+ oxidoreductase | H2O + NAD + 5-Hydroxyindoleacetaldehyde <=> 2 H+ + NADH + 5-Hydroxyindoleacetate | cytosol | 1.2.1.3, 1.1.1.70 | HFBJIN_10130 | -
rxn03423_c0: N4-Acetylaminobutanal:NAD+ oxidoreductase | H2O + NAD + N4-Acetylaminobutanal <=> 2 H+ + NADH + 4-Acetamidobutanoate | cytosol | 1.2.1.3, 1.1.1.70 | HFBJIN_10130 | -
rxn03598_c0: Chloroacetaldehyde:NAD+ oxidoreductase | H2O + NAD + 2-Chloroethanal <=> 2 H+ + NADH + Chloroacetic acid | cytosol | 1.2.1.3, 1.1.1.70 | HFBJIN_10130 | -
rxn04234_c0: Aldehyde:NAD+ oxidoreductase | H2O + NAD + Perillaldehyde <=> 2 H+ + NADH + Perillic acid | cytosol | 1.2.1.3, 1.1.1.70 | HFBJIN_10130 | -
rxn09975_c0: 1-octanal dehydrogenase (NAD+) | H2O + NAD + octanal <=> 2 H+ + NADH + octanoate | cytosol | 1.2.1.3, 1.1.1.70 | HFBJIN_10130 | -
rxn19124_c0: fatty aldehyde dehydrogenase | H2O + NAD + 1-Octanal <=> 2 H+ + NADH + octanoate | cytosol | 1.2.1.3, 1.1.1.70 | HFBJIN_10130 | -
rxn31363_c0: aldehyde dehydrogenase, putative / antiquitin, putative | H2O + NADP + Acetaldehyde => 2 H+ + NADPH + Acetate | cytosol | 1.2.1.3, 1.1.1.70 | HFBJIN_10130 | -
rxn33160_c0: 3-Butyn-1-al:NAD+ oxidoreductase | H2O + NAD + 3-Butyn-1-al <=> 2 H+ + NADH + 3-Butynoate | cytosol | 1.2.1.3, 1.1.1.70 | HFBJIN_10130 | -
rxn38862_c0: ALDEHYDE DEHYDROGENASE | H2O + NAD + 2-Oxopropanal => 2 H+ + Pyruvate + NADH | cytosol | 1.2.1.3, 1.1.1.70 | HFBJIN_10130 | -